AGORA2 Aeromonas hydrophila 187: Glycerophospholipid metabolism (part 1 of 2)
Organism: Aeromonas hydrophila 187
195 reactions and 73 genes.

1. 2-Acetyl-1-alkyl-sn-glycerol acetylhydrolase (AAGAH)
   1-Alkyl-2-acetyl-sn-glycerol + H2O <-> 1-Alkyl-sn-glycerol + Acetate + H+  (cytosol)
   Genes: WP_041203193.1

2. Acetyl-CoA:1-alkyl-sn-glycero-3-phosphate 2-O-acetyltransferase (AGPAT)
   1-alkyl-sn-glycerol 3-phosphate(1-) + Acetyl-CoA + H+ <-> 2-Acetyl-1-alkyl-sn-glycero-3-phosphate + CoA  (cytosol)
   Genes: F880_RS0104130 or WP_005298408.1

3. 14-methyl-hexa-decanoyl-ACP[acyl-carrier-protein] transferase (AIHPDCOATA), EC 2.3.1.180
   14-methyl-hexa-decanoyl-ACP + CoA <-> acyl carrier protein + fa12coa,Anteiso-C17:0 CoA Anteisoheptadecanoyl-CoA  (cytosol)
   Genes: F880_RS0114425 or WP_017764489.1

4. 2-methylbutanoyl-CoA[acyl-carrier-protein] transferase (2MBCOATA), EC 2.3.1.180
   2-methylbutanoyl-CoA(4-) + acyl carrier protein <-> 2-methylbutanoyl-ACP,2-methylbutyryl-ACP + CoA  (cytosol)
   Genes: F880_RS0114425 or WP_017764489.1

5. 12-methyl-tetra-decanoyl-ACP[acyl-carrier-protein] transferase (AIPDCOATA), EC 2.3.1.180
   12-methyl-tetra-decanoyl-ACP + CoA <-> acyl carrier protein + fa4coa,Anteiso-C15:0 CoA Anteisopentadecanoyl-CoA  (cytosol)
   Genes: F880_RS0114425 or WP_017764489.1

6. 2-methylpropionyl-CoA[acyl-carrier-protein] transferase (IBCOATA), EC 2.3.1.180
   acyl carrier protein + isobutyryl-CoA(4-) <-> 2-methylpropionyl-ACP,isobutyryl-ACP + CoA  (cytosol)
   Genes: F880_RS0114425 or WP_017764489.1

7. 14-methyl-pentadecanoyl-ACP[acyl-carrier-protein] transferase (IHDCOATA), EC 2.3.1.180
   14-methyl-pentadecanoyl-ACP + CoA <-> acyl carrier protein + fa6coa,Iso-C16:0 CoA Isohexadecanoyl-CoA  (cytosol)
   Genes: WP_017764489.1 or F880_RS0114425

8. 15-methyl-hexa-decanoyl-ACP[acyl-carrier-protein] transferase (IHPDCOATA), EC 2.3.1.180
   15-methyl-hexa-decanoyl-ACP + CoA <-> acyl carrier protein + fa11coa, Iso-C17:0 CoA Isoheptadecanoyl-CoA  (cytosol)
   Genes: WP_017764489.1 or F880_RS0114425

9. 13-methyl-tetra-decanoyl-ACP[acyl-carrier-protein] transferase (IPDCOATA), EC 2.3.1.180
   13-methyl-tetra-decanoyl-ACP + CoA <-> acyl carrier protein + fa3coa,Iso-C15:0 CoA Isopentadecanoyl-CoA  (cytosol)
   Genes: WP_017764489.1 or F880_RS0114425

10. 12-methyl-tridecanoyl-ACP[acyl-carrier-protein] transferase (ITDCOATA), EC 2.3.1.180
   12-methyl-tridecanoyl-ACP + CoA <-> acyl carrier protein + fa1coa,Iso-C14:0 CoA Isotetradecanoyl-CoA  (cytosol)
   Genes: F880_RS0114425 or WP_017764489.1

11. 3-methylbutanoyl-CoA[acyl-carrier-protein] transferase (IVCOATA), EC 2.3.1.180
   acyl carrier protein + Isovaleryl-CoA <-> 3-methylbutanoyl-ACP,isovaleryl-ACP + CoA  (cytosol)
   Genes: F880_RS0114425 or WP_017764489.1

12. hexadecanoyl-ACP[acyl-carrier-protein] transferase (PMTCOATA), EC 2.3.1.180
   CoA + Palmitoyl-ACP (n-C16:0ACP) <-> acyl carrier protein + Palmitoyl-CoA (n-C16:0CoA)  (cytosol)
   Genes: F880_RS0114425 or WP_017764489.1

13. stearyl-ACP[acyl-carrier-protein] transferase (STCOATA), EC 2.3.1.180
   CoA + Octadecanoyl-ACP (n-C18:0ACP) <-> acyl carrier protein + Stearoyl-CoA (n-C18:0CoA)  (cytosol)
   Genes: WP_017764489.1 or F880_RS0114425

14. tetradecanoyl-ACP[acyl-carrier-protein] transferase (TDCOATA), EC 2.3.1.180
   CoA + Myristoyl-ACP (n-C14:0ACP) <-> acyl carrier protein + Tetradecanoyl-CoA (n-C14:0CoA)  (cytosol)
   Genes: WP_017764489.1 or F880_RS0114425

15. myristoyl-1-acylglycerol-3-phosphate O-acyltransferase (ACOAAGPAT140), EC 2.3.1.51
   1-tetradecanoyl-sn-glycerol 3-phosphate + Tetradecanoyl-CoA (n-C14:0CoA) -> CoA + 1,2-ditetradecanoyl-sn-glycerol 3-phosphate  (cytosol)
   Genes: F880_RS0112125 or WP_017781051.1 or WP_017782531.1

16. CDP-diacylglycerol synthetase (n-C14:0) (DASYN140), EC 2.7.7.41
   CTP + H+ + 1,2-ditetradecanoyl-sn-glycerol 3-phosphate -> CDP-1,2-ditetradecanoylglycerol + Diphosphate  (cytosol)
   Genes: WP_005303453.1 or F880_RS0106560

17. Phosphatidylglycerol synthase (n-C14:0) (PGSA140), EC 2.7.8.5
   CDP-1,2-ditetradecanoylglycerol + Glycerol 3-phosphate -> CMP + H+ + Phosphatidylglycerophosphate (ditetradecanoyl, n-C14:0)  (cytosol)
   Genes: WP_010633516.1 or F880_RS0110480

18. phosphatidylglycerol phosphate phosphatase (n-C14:0) (PGPP140), EC 3.1.3.27
   H2O + Phosphatidylglycerophosphate (ditetradecanoyl, n-C14:0) -> Phosphatidylglycerol (ditetradecanoyl, n-C14:0) + phosphate  (cytosol)
   Genes: (F880_RS0121830 or WP_017783739.1) or F880_RS0115950

19. myristoyl-cardiolipin synthase (CLPNS140), EC 2.7.8.-
   2 Phosphatidylglycerol (ditetradecanoyl, n-C14:0) <-> cardiolipin (tetratetradecanoyl, n-C14:0) + Glycerol  (cytosol)
   Genes: F880_RS0118825 or F880_RS0116895

20. palmitoyl-cardiolipin synthase (CLPNS160), EC 2.7.8.-
   2 Phosphatidylglycerol (dihexadecanoyl, n-C16:0) <-> cardiolipin (tetrahexadecanoyl, n-C16:0) + Glycerol  (cytosol)
   Genes: F880_RS0118825 or F880_RS0116895

21. stearoyl-cardiolipin synthase (CLPNS180), EC 2.7.8.-
   2 Phosphatidylglycerol (dioctadecanoyl, n-C18:0) <-> cardiolipin (tetraoctadecanoyl, n-C18:0) + Glycerol  (cytosol)
   Genes: F880_RS0116895 or F880_RS0118825

22. anteisopentadecanoyl-cardiolipin synthase (CLPNSAI15), EC 2.7.8.-
   2 Phosphatidylglycerol (12-methyl-tetradecanoyl, anteiso-C15) <-> cardiolipin (12-methyl-tetradecanoyl, anteiso-C15) + Glycerol  (cytosol)
   Genes: F880_RS0116895 or F880_RS0118825

23. anteisoheptadecanoyl-cardiolipin synthase (CLPNSAI17), EC 2.7.8.-
   2 Phosphatidylglycerol (14-methyl-hexadecanoyl, anteiso-C17) <-> cardiolipin (14-methyl-hexadecanoyl, anteiso-C17) + Glycerol  (cytosol)
   Genes: F880_RS0118825 or F880_RS0116895

24. isotetradecanoyl-cardiolipin synthase (CLPNSI14), EC 2.7.8.-
   2 Phosphatidylglycerol (12-methyltridecanoyl, iso-C14) <-> cardiolipin (12-methyl-tridecanoyl, iso-C14) + Glycerol  (cytosol)
   Genes: F880_RS0118825 or F880_RS0116895

25. isopentadecanoyl-cardiolipin synthase (CLPNSI15), EC 2.7.8.-
   2 Phosphatidylglycerol (13-methyltetradecanoyl, iso-C15) <-> cardiolipin (13-methyl-tetradecanoyl, iso-C15) + Glycerol  (cytosol)
   Genes: F880_RS0116895 or F880_RS0118825

26. isohexadecanoyl-cardiolipin synthase (CLPNSI16), EC 2.7.8.-
   2 Phosphatidylglycerol (14-methylpentadecanoyl, iso-C16) <-> cardiolipin (14-methyl-pentadecanoyl, iso-C16) + Glycerol  (cytosol)
   Genes: F880_RS0118825 or F880_RS0116895

27. isoheptadecanoyl-cardiolipin synthase (CLPNSI17), EC 2.7.8.-
   2 Phosphatidylglycerol (15-methyl-hexadecanoyl, iso-C17) <-> cardiolipin (15-methyl-hexadecanoyl, iso-C17) + Glycerol  (cytosol)
   Genes: F880_RS0118825 or F880_RS0116895

28. Glycerol dehydrogenase (GLYCDx), EC 1.1.1.6
   Glycerol + NAD+ -> glycerone + H+ + NADH  (cytosol)
   Genes: (WP_017783796.1 or F880_RS0122265 or WP_026141034.1 or F880_RS0112830) or (F880_RS0112830 or F880_RS0122265 or WP_017783796.1 or WP_026141034.1)

29. Glycerol Kinase (GLYK), EC 2.7.1.30
   ATP + Glycerol -> ADP + Glycerol 3-phosphate + H+  (cytosol)
   Genes: F880_RS0105345 or WP_005299552.1

30. glycerol-3-phosphate acyltransferase (C12:0) (G3PAT120), EC 2.3.1.15
   Dodecanoyl-ACP (n-C12:0ACP) + Glycerol 3-phosphate -> 1-acyl-sn-glycerol 3-phosphate(2-) + acyl carrier protein  (cytosol)
   Genes: (WP_016352149.1 or F880_RS0121155) or (F880_RS0114415 and F880_RS0111570)

31. 1-tetradecanoyl-sn-glycerol 3-phosphate O-acyltransferase (n-C12:0) (AGPAT120), EC 2.3.1.51
   1-acyl-sn-glycerol 3-phosphate(2-) + Dodecanoyl-ACP (n-C12:0ACP) -> acyl carrier protein + 1,2-didodecanoyl-sn-glycerol 3-phosphate  (cytosol)
   Genes: WP_017782531.1 or F880_RS0112125 or WP_017781051.1

32. CDP-diacylglycerol synthetase (n-C12:0) (DASYN120), EC 2.7.7.41
   CTP + H+ + 1,2-didodecanoyl-sn-glycerol 3-phosphate -> CDP-1,2-didodecanoylglycerol + Diphosphate  (cytosol)
   Genes: F880_RS0106560 or WP_005303453.1

33. Phosphatidylglycerol synthase (n-C12:0) (PGSA120), EC 2.7.8.5
   CDP-1,2-didodecanoylglycerol + Glycerol 3-phosphate -> CMP + H+ + Phosphatidylglycerophosphate (didodecanoyl, n-C12:0)  (cytosol)
   Genes: F880_RS0110480 or WP_010633516.1

34. phosphatidylglycerol phosphate phosphatase (n-C14:0) (PGPP120), EC 3.1.3.27
   H2O + Phosphatidylglycerophosphate (didodecanoyl, n-C12:0) -> Phosphatidylglycerol (didodecanoyl, n-C12:0) + phosphate  (cytosol)
   Genes: (F880_RS0121830 or WP_017783739.1) or F880_RS0115950

35. Phosphatidylserine syntase (n-C12:0) (PSSA120), EC 2.7.8.8
   CDP-1,2-didodecanoylglycerol + L-serine -> CMP + H+ + phosphatidylserine (didodecanoyl, n-C12:0)  (cytosol)
   Genes: F880_RS0118180

36. Phosphatidylserine decarboxylase (n-C12:0) (PSD120), EC 4.1.1.65
   H+ + phosphatidylserine (didodecanoyl, n-C12:0) -> CO2 + phosphatidylethanolamine (didodecanoyl, n-C12:0)  (cytosol)
   Genes: WP_010633008.1 or WP_017781202.1 or F880_RS0100950 or F880_RS0102780

37. Lysophospholipase L1 (2-acylglycerophosphotidate, n-C12:0) (LPLIPAL1A120), EC 3.1.1.5
   1-acyl-sn-glycerol 3-phosphate(2-) + H2O -> laurate + Glycerol 3-phosphate + H+  (cytosol)
   Genes: WP_017783516.1 or F880_RS0119960

38. glycerol-3-phosphate acyltransferase (C14:0) (G3PAT140), EC 2.3.1.15
   Glycerol 3-phosphate + Myristoyl-ACP (n-C14:0ACP) -> 1-tetradecanoyl-sn-glycerol 3-phosphate + acyl carrier protein  (cytosol)
   Genes: (WP_016352149.1 or F880_RS0121155) or (F880_RS0114415 and F880_RS0111570)

39. 1-tetradecanoyl-sn-glycerol 3-phosphate O-acyltransferase (n-C14:0) (AGPAT140), EC 2.3.1.51
   1-tetradecanoyl-sn-glycerol 3-phosphate + Myristoyl-ACP (n-C14:0ACP) -> acyl carrier protein + 1,2-ditetradecanoyl-sn-glycerol 3-phosphate  (cytosol)
   Genes: F880_RS0112125 or WP_017781051.1 or WP_017782531.1

40. Lysophospholipase L1 (2-acylglycerophosphotidate, n-C14:0) (LPLIPAL1A140), EC 3.1.1.5
   1-tetradecanoyl-sn-glycerol 3-phosphate + H2O -> Glycerol 3-phosphate + H+ + tetradecanoate (n-C14:0)  (cytosol)
   Genes: F880_RS0119960 or WP_017783516.1

41. glycerol-3-phosphate acyltransferase (C14:1) (G3PAT141), EC 2.3.1.15
   Glycerol 3-phosphate + cis-tetradec-7-enoyl-[acyl-carrier protein] (n-C14:1) -> 1-tetradec-7-enoyl-sn-glycerol 3-phosphate + acyl carrier protein  (cytosol)
   Genes: (WP_016352149.1 or F880_RS0121155) or (F880_RS0111570 and F880_RS0114415)

42. 1-tetradec-7-enoyl-sn-glycerol 3-phosphate O-acyltransferase (n-C14:1) (AGPAT141), EC 2.3.1.51
   1-tetradec-7-enoyl-sn-glycerol 3-phosphate + cis-tetradec-7-enoyl-[acyl-carrier protein] (n-C14:1) -> acyl carrier protein + 1,2-ditetradec-7-enoyl-sn-glycerol 3-phosphate  (cytosol)
   Genes: WP_017782531.1 or WP_017781051.1 or F880_RS0112125

43. CDP-diacylglycerol synthetase (n-C14:1) (DASYN141), EC 2.7.7.41
   CTP + H+ + 1,2-ditetradec-7-enoyl-sn-glycerol 3-phosphate -> CDP-1,2-ditetradec-7-enoylglycerol + Diphosphate  (cytosol)
   Genes: F880_RS0106560 or WP_005303453.1

44. Phosphatidylglycerol synthase (n-C14:1) (PGSA141), EC 2.7.8.5
   CDP-1,2-ditetradec-7-enoylglycerol + Glycerol 3-phosphate -> CMP + H+ + Phosphatidylglycerophosphate (ditetradec-7-enoyl, n-C14:1)  (cytosol)
   Genes: WP_010633516.1 or F880_RS0110480

45. phosphatidylglycerol phosphate phosphatase (n-C14:1) (PGPP141), EC 3.1.3.27
   H2O + Phosphatidylglycerophosphate (ditetradec-7-enoyl, n-C14:1) -> Phosphatidylglycerol (ditetradec-7-enoyl, n-C14:1) + phosphate  (cytosol)
   Genes: (WP_017783739.1 or F880_RS0121830) or F880_RS0115950

46. Phosphatidylserine syntase (n-C14:1) (PSSA141), EC 2.7.8.8
   CDP-1,2-ditetradec-7-enoylglycerol + L-serine -> CMP + H+ + phosphatidylserine (ditetradec-7-enoyl, n-C14:1)  (cytosol)
   Genes: F880_RS0118180

47. Phosphatidylserine decarboxylase (n-C14:1) (PSD141), EC 4.1.1.65
   H+ + phosphatidylserine (ditetradec-7-enoyl, n-C14:1) -> CO2 + phosphatidylethanolamine (ditetradec-7-enoyl, n-C14:1)  (cytosol)
   Genes: F880_RS0102780 or WP_010633008.1 or WP_017781202.1 or F880_RS0100950

48. Lysophospholipase L1 (2-acylglycerophosphotidate, n-C14:1) (LPLIPAL1A141), EC 3.1.1.5
   1-tetradec-7-enoyl-sn-glycerol 3-phosphate + H2O -> Glycerol 3-phosphate + H+ + tetradecenoate (n-C14:1)  (cytosol)
   Genes: F880_RS0119960 or WP_017783516.1

49. glycerol-3-phosphate acyltransferase (C16:0) (G3PAT160), EC 2.3.1.15
   Glycerol 3-phosphate + Palmitoyl-ACP (n-C16:0ACP) -> 1-hexadecanoyl-sn-glycerol 3-phosphate + acyl carrier protein  (cytosol)
   Genes: (WP_016352149.1 or F880_RS0121155) or (F880_RS0111570 and F880_RS0114415)

50. palmitoyl-1-acylglycerol-3-phosphate O-acyltransferase (ACOAAGPAT160), EC 2.3.1.51
   1-hexadecanoyl-sn-glycerol 3-phosphate + Palmitoyl-CoA (n-C16:0CoA) -> CoA + 1,2-dihexadecanoyl-sn-glycerol 3-phosphate  (cytosol)
   Genes: F880_RS0112125 or WP_017781051.1 or WP_017782531.1

51. CDP-diacylglycerol synthetase (n-C16:0) (DASYN160), EC 2.7.7.41
   CTP + H+ + 1,2-dihexadecanoyl-sn-glycerol 3-phosphate -> CDP-1,2-dihexadecanoylglycerol + Diphosphate  (cytosol)
   Genes: F880_RS0106560 or WP_005303453.1

52. Phosphatidylglycerol synthase (n-C16:0) (PGSA160), EC 2.7.8.5
   CDP-1,2-dihexadecanoylglycerol + Glycerol 3-phosphate -> CMP + H+ + Phosphatidylglycerophosphate (dihexadecanoyl, n-C16:0)  (cytosol)
   Genes: WP_010633516.1 or F880_RS0110480

53. phosphatidylglycerol phosphate phosphatase (n-C16:0) (PGPP160), EC 3.1.3.27
   H2O + Phosphatidylglycerophosphate (dihexadecanoyl, n-C16:0) -> Phosphatidylglycerol (dihexadecanoyl, n-C16:0) + phosphate  (cytosol)
   Genes: (F880_RS0121830 or WP_017783739.1) or F880_RS0115950

54. Phosphatidylserine syntase (n-C16:0) (PSSA160), EC 2.7.8.8
   CDP-1,2-dihexadecanoylglycerol + L-serine -> CMP + H+ + phosphatidylserine (dihexadecanoyl, n-C16:0)  (cytosol)
   Genes: F880_RS0118180

55. Phosphatidylserine decarboxylase (n-C16:0) (PSD160), EC 4.1.1.65
   H+ + phosphatidylserine (dihexadecanoyl, n-C16:0) -> CO2 + phosphatidylethanolamine (dihexadecanoyl, n-C16:0)  (cytosol)
   Genes: WP_010633008.1 or WP_017781202.1 or F880_RS0100950 or F880_RS0102780

56. 1-hexadecanoyl-sn-glycerol 3-phosphate O-acyltransferase (n-C16:0) (AGPAT160), EC 2.3.1.51
   1-hexadecanoyl-sn-glycerol 3-phosphate + Palmitoyl-ACP (n-C16:0ACP) -> acyl carrier protein + 1,2-dihexadecanoyl-sn-glycerol 3-phosphate  (cytosol)
   Genes: WP_017781051.1 or F880_RS0112125 or WP_017782531.1

57. Lysophospholipase L1 (2-acylglycerophosphotidate, n-C16:0) (LPLIPAL1A160), EC 3.1.1.5
   1-hexadecanoyl-sn-glycerol 3-phosphate + H2O -> Glycerol 3-phosphate + H+ + Hexadecanoate (n-C16:0)  (cytosol)
   Genes: WP_017783516.1 or F880_RS0119960

58. glycerol-3-phosphate acyltransferase (C16:1) (G3PAT161), EC 2.3.1.15
   Glycerol 3-phosphate + cis-hexadec-9-enoyl-[acyl-carrier protein] (n-C16:1) -> 1-hexadec-9-enoyl-sn-glycerol 3-phosphate + acyl carrier protein  (cytosol)
   Genes: (WP_016352149.1 or F880_RS0121155) or (F880_RS0111570 and F880_RS0114415)

59. 1-hexadec-7-enoyl-sn-glycerol 3-phosphate O-acyltransferase (n-C16:1) (AGPAT161), EC 2.3.1.51
   1-hexadec-9-enoyl-sn-glycerol 3-phosphate + cis-hexadec-9-enoyl-[acyl-carrier protein] (n-C16:1) -> acyl carrier protein + 1,2-dihexadec-9-enoyl-sn-glycerol 3-phosphate  (cytosol)
   Genes: WP_017781051.1 or F880_RS0112125 or WP_017782531.1

60. CDP-diacylglycerol synthetase (n-C16:1) (DASYN161), EC 2.7.7.41
   CTP + H+ + 1,2-dihexadec-9-enoyl-sn-glycerol 3-phosphate -> CDP-1,2-dihexadec-9-enoylglycerol + Diphosphate  (cytosol)
   Genes: WP_005303453.1 or F880_RS0106560

61. Phosphatidylglycerol synthase (n-C16:1) (PGSA161), EC 2.7.8.5
   CDP-1,2-dihexadec-9-enoylglycerol + Glycerol 3-phosphate -> CMP + H+ + Phosphatidylglycerophosphate (dihexadec-9-enoyl, n-C16:1)  (cytosol)
   Genes: WP_010633516.1 or F880_RS0110480

62. phosphatidylglycerol phosphate phosphatase (n-C16:1) (PGPP161), EC 3.1.3.27
   H2O + Phosphatidylglycerophosphate (dihexadec-9-enoyl, n-C16:1) -> Phosphatidylglycerol (dihexadec-9-enoyl, n-C16:1) + phosphate  (cytosol)
   Genes: (F880_RS0121830 or WP_017783739.1) or F880_RS0115950

63. Phosphatidylserine syntase (n-C16:1) (PSSA161), EC 2.7.8.8
   CDP-1,2-dihexadec-9-enoylglycerol + L-serine -> CMP + H+ + phosphatidylserine (dihexadec-9-enoyl, n-C16:1)  (cytosol)
   Genes: F880_RS0118180

64. Phosphatidylserine decarboxylase (n-C16:1) (PSD161), EC 4.1.1.65
   H+ + phosphatidylserine (dihexadec-9-enoyl, n-C16:1) -> CO2 + phosphatidylethanolamine (dihexadec-9enoyl, n-C16:1)  (cytosol)
   Genes: F880_RS0102780 or WP_010633008.1 or WP_017781202.1 or F880_RS0100950

65. Lysophospholipase L1 (2-acylglycerophosphotidate, n-C16:1) (LPLIPAL1A161), EC 3.1.1.5
   1-hexadec-9-enoyl-sn-glycerol 3-phosphate + H2O -> Glycerol 3-phosphate + H+ + Hexadecenoate (n-C16:1)  (cytosol)
   Genes: F880_RS0119960 or WP_017783516.1

66. glycerol-3-phosphate acyltransferase (C18:0) (G3PAT180), EC 2.3.1.15
   Glycerol 3-phosphate + Octadecanoyl-ACP (n-C18:0ACP) -> 1-octadecanoyl-sn-glycerol 3-phosphate + acyl carrier protein  (cytosol)
   Genes: (WP_016352149.1 or F880_RS0121155) or (F880_RS0114415 and F880_RS0111570)

67. stearoyl-1-acylglycerol-3-phosphate O-acyltransferase (ACOAAGPAT180), EC 2.3.1.51
   1-octadecanoyl-sn-glycerol 3-phosphate + Stearoyl-CoA (n-C18:0CoA) -> CoA + 1,2-dioctadecanoyl-sn-glycerol 3-phosphate  (cytosol)
   Genes: F880_RS0112125 or WP_017781051.1 or WP_017782531.1

68. CDP-diacylglycerol synthetase (n-C18:0) (DASYN180), EC 2.7.7.41
   CTP + H+ + 1,2-dioctadecanoyl-sn-glycerol 3-phosphate -> CDP-1,2-dioctadecanoylglycerol + Diphosphate  (cytosol)
   Genes: WP_005303453.1 or F880_RS0106560

69. Phosphatidylglycerol synthase (n-C18:0) (PGSA180), EC 2.7.8.5
   CDP-1,2-dioctadecanoylglycerol + Glycerol 3-phosphate -> CMP + H+ + Phosphatidylglycerophosphate (dioctadecanoyl, n-C18:0)  (cytosol)
   Genes: WP_010633516.1 or F880_RS0110480

70. phosphatidylglycerol phosphate phosphatase (n-C18:0) (PGPP180), EC 3.1.3.27
   H2O + Phosphatidylglycerophosphate (dioctadecanoyl, n-C18:0) -> Phosphatidylglycerol (dioctadecanoyl, n-C18:0) + phosphate  (cytosol)
   Genes: (F880_RS0121830 or WP_017783739.1) or F880_RS0115950

71. Phosphatidylserine syntase (n-C18:0) (PSSA180), EC 2.7.8.8
   CDP-1,2-dioctadecanoylglycerol + L-serine -> CMP + H+ + phosphatidylserine (dioctadecanoyl, n-C18:0)  (cytosol)
   Genes: F880_RS0118180

72. Phosphatidylserine decarboxylase (n-C18:0) (PSD180), EC 4.1.1.65
   H+ + phosphatidylserine (dioctadecanoyl, n-C18:0) -> CO2 + phosphatidylethanolamine (dioctadecanoyl, n-C18:0)  (cytosol)
   Genes: WP_010633008.1 or F880_RS0100950 or WP_017781202.1 or F880_RS0102780

73. 1-octadecanoyl-sn-glycerol 3-phosphate O-acyltransferase (n-C18:0) (AGPAT180), EC 2.3.1.51
   1-octadecanoyl-sn-glycerol 3-phosphate + Octadecanoyl-ACP (n-C18:0ACP) -> acyl carrier protein + 1,2-dioctadecanoyl-sn-glycerol 3-phosphate  (cytosol)
   Genes: WP_017781051.1 or F880_RS0112125 or WP_017782531.1

74. Lysophospholipase L1 (2-acylglycerophosphotidate, n-C18:0) (LPLIPAL1A180), EC 3.1.1.5
   1-octadecanoyl-sn-glycerol 3-phosphate + H2O -> Glycerol 3-phosphate + H+ + octadecanoate (n-C18:0)  (cytosol)
   Genes: WP_017783516.1 or F880_RS0119960

75. glycerol-3-phosphate acyltransferase (C18:1) (G3PAT181), EC 2.3.1.15
   Glycerol 3-phosphate + cis-octadec-11-enoyl-[acyl-carrier protein] (n-C18:1) -> 1-octadec-11-enoyl-sn-glycerol 3-phosphate + acyl carrier protein  (cytosol)
   Genes: (F880_RS0121155 or WP_016352149.1) or (F880_RS0114415 and F880_RS0111570)

76. 1-octadec-7-enoyl-sn-glycerol 3-phosphate O-acyltransferase (n-C18:1) (AGPAT181), EC 2.3.1.51
   1-octadec-11-enoyl-sn-glycerol 3-phosphate + cis-octadec-11-enoyl-[acyl-carrier protein] (n-C18:1) -> acyl carrier protein + 1,2-dioctadec-11-enoyl-sn-glycerol 3-phosphate  (cytosol)
   Genes: WP_017782531.1 or WP_017781051.1 or F880_RS0112125

77. CDP-diacylglycerol synthetase (n-C18:1) (DASYN181), EC 2.7.7.41
   CTP + H+ + 1,2-dioctadec-11-enoyl-sn-glycerol 3-phosphate -> CDP-1,2-dioctadec-11-enoylglycerol + Diphosphate  (cytosol)
   Genes: F880_RS0106560 or WP_005303453.1

78. Phosphatidylglycerol synthase (n-C18:1) (PGSA181), EC 2.7.8.5
   CDP-1,2-dioctadec-11-enoylglycerol + Glycerol 3-phosphate -> CMP + H+ + Phosphatidylglycerophosphate (dioctadec-11-enoyl, n-C18:1)  (cytosol)
   Genes: WP_010633516.1 or F880_RS0110480

79. phosphatidylglycerol phosphate phosphatase (n-C18:1) (PGPP181), EC 3.1.3.27
   H2O + Phosphatidylglycerophosphate (dioctadec-11-enoyl, n-C18:1) -> Phosphatidylglycerol (dioctadec-11-enoyl, n-C18:1) + phosphate  (cytosol)
   Genes: (F880_RS0121830 or WP_017783739.1) or F880_RS0115950

80. Phosphatidylserine syntase (n-C18:1) (PSSA181), EC 2.7.8.8
   CDP-1,2-dioctadec-11-enoylglycerol + L-serine -> CMP + H+ + phosphatidylserine (dioctadec-11-enoyl, n-C18:1)  (cytosol)
   Genes: F880_RS0118180

81. Phosphatidylserine decarboxylase (n-C18:1) (PSD181), EC 4.1.1.65
   H+ + phosphatidylserine (dioctadec-11-enoyl, n-C18:1) -> CO2 + phosphatidylethanolamine (dioctadec-11-enoyl, n-C18:1)  (cytosol)
   Genes: WP_010633008.1 or WP_017781202.1 or F880_RS0100950 or F880_RS0102780

82. Lysophospholipase L1 (2-acylglycerophosphotidate, n-C18:1) (LPLIPAL1A181), EC 3.1.1.5
   1-octadec-11-enoyl-sn-glycerol 3-phosphate + H2O -> Glycerol 3-phosphate + H+ + octadecenoate (n-C18:1)  (cytosol)
   Genes: F880_RS0119960 or WP_017783516.1

83. anteisopentadecanoyl-glycerol-3-phosphate O-acyltransferase (G3PATAI15), EC 2.3.1.15
   fa4coa,Anteiso-C15:0 CoA Anteisopentadecanoyl-CoA + Glycerol 3-phosphate + H+ -> 1-anteisopentadecanoyl-sn-glycerol 3-phosphate (12-methyl-tetradecanoyl, anteiso-C15) + CoA  (cytosol)
   Genes: (WP_016352149.1 or F880_RS0121155) or (F880_RS0111570 and F880_RS0114415)

84. anteisopentadecanoyl-1-acylglycerol-3-phosphate O-acyltransferase (ACOAAGPATAI15), EC 2.3.1.51
   1-anteisopentadecanoyl-sn-glycerol 3-phosphate (12-methyl-tetradecanoyl, anteiso-C15) + fa4coa,Anteiso-C15:0 CoA Anteisopentadecanoyl-CoA -> CoA + H+ + 1,2-dianteisopentadecanoyl-sn-glycerol 3-phosphate (12-methyl-tetradecanoyl, anteiso-C15)  (cytosol)
   Genes: WP_017781051.1 or F880_RS0112125 or WP_017782531.1

85. anteisopentadecanoyl-phosphatidate cytidylyltransferase (DASYNAI15), EC 2.7.7.41
   CTP + H+ + 1,2-dianteisopentadecanoyl-sn-glycerol 3-phosphate (12-methyl-tetradecanoyl, anteiso-C15) -> CDP-1,2-dianteisopentadecanoylglycerol (12-methyl-tetradecanoyl, anteiso-C15) + Diphosphate  (cytosol)
   Genes: WP_005303453.1 or F880_RS0106560

86. anteisopentadecanoyl-CDPdiacylglycerolsn-glycerol-3-phosphate 3-phosphatidyltransferase (PGSAAI15), EC 2.7.8.5
   CDP-1,2-dianteisopentadecanoylglycerol (12-methyl-tetradecanoyl, anteiso-C15) + Glycerol 3-phosphate -> CMP + H+ + Phosphatidylglycerophosphate (12-methyl-tetradecanoyl, anteiso-C15)  (cytosol)
   Genes: WP_010633516.1 or F880_RS0110480

87. anteisopentadecanoyl-Phosphatidylglycerophosphate phosphohydrolase (PGPPAI15), EC 3.1.3.27
   H2O + Phosphatidylglycerophosphate (12-methyl-tetradecanoyl, anteiso-C15) -> Phosphatidylglycerol (12-methyl-tetradecanoyl, anteiso-C15) + phosphate  (cytosol)
   Genes: (WP_017783739.1 or F880_RS0121830) or F880_RS0115950

88. anteisopentadecanoyl-CDPdiacylglycerol-serine O-phosphatidyltransferase (PSSAAI15), EC 2.7.8.8
   CDP-1,2-dianteisopentadecanoylglycerol (12-methyl-tetradecanoyl, anteiso-C15) + L-serine -> CMP + H+ + Phosphatidylserine (12-methyl-tetradecanoyl, anteiso-C15)  (cytosol)
   Genes: F880_RS0118180

89. anteisopentadecanoyl-phosphatidylserine decarboxylase (PSDAI15), EC 4.1.1.65
   H+ + Phosphatidylserine (12-methyl-tetradecanoyl, anteiso-C15) -> CO2 + Phosphatidylethanolamine (12-methyl-tetradecanoyl, anteiso-C15)  (cytosol)
   Genes: F880_RS0100950 or WP_017781202.1 or WP_010633008.1 or F880_RS0102780

90. anteisoheptadecanoyl-glycerol-3-phosphate O-acyltransferase (G3PATAI17), EC 2.3.1.15
   fa12coa,Anteiso-C17:0 CoA Anteisoheptadecanoyl-CoA + Glycerol 3-phosphate -> 1-anteisoheptadecanoyl-sn-glycerol 3-phosphate (14-methyl-hexadecanoyl, anteiso-C17) + CoA  (cytosol)
   Genes: (WP_016352149.1 or F880_RS0121155) or (F880_RS0111570 and F880_RS0114415)

91. anteisoheptadecanoyl-1-acylglycerol-3-phosphate O-acyltransferase (ACOAAGPATAI17), EC 2.3.1.51
   1-anteisoheptadecanoyl-sn-glycerol 3-phosphate (14-methyl-hexadecanoyl, anteiso-C17) + fa12coa,Anteiso-C17:0 CoA Anteisoheptadecanoyl-CoA -> CoA + 1,2-dianteisoheptadecanoyl-sn-glycerol 3-phosphate (14-methyl-hexadecanoyl, anteiso-C17)  (cytosol)
   Genes: WP_017782531.1 or F880_RS0112125 or WP_017781051.1

92. anteisoheptadecanoyl-phosphatidate cytidylyltransferase (DASYNAI17), EC 2.7.7.41
   CTP + H+ + 1,2-dianteisoheptadecanoyl-sn-glycerol 3-phosphate (14-methyl-hexadecanoyl, anteiso-C17) -> CDP-1,2-dianteisoheptadecanoylglycerol (14-methyl-hexadecanoyl, anteiso-C17) + Diphosphate  (cytosol)
   Genes: WP_005303453.1 or F880_RS0106560

93. anteisoheptadecanoyl-CDPdiacylglycerolsn-glycerol-3-phosphate 3-phosphatidyltransferase (PGSAAI17), EC 2.7.8.5
   CDP-1,2-dianteisoheptadecanoylglycerol (14-methyl-hexadecanoyl, anteiso-C17) + Glycerol 3-phosphate -> CMP + H+ + Phosphatidylglycerophosphate (14-methyl-hexadecanoyl, anteiso-C17)  (cytosol)
   Genes: F880_RS0110480 or WP_010633516.1

94. anteisoheptadecanoyl-Phosphatidylglycerophosphate phosphohydrolase (PGPPAI17), EC 3.1.3.27
   H2O + Phosphatidylglycerophosphate (14-methyl-hexadecanoyl, anteiso-C17) -> Phosphatidylglycerol (14-methyl-hexadecanoyl, anteiso-C17) + phosphate  (cytosol)
   Genes: (WP_017783739.1 or F880_RS0121830) or F880_RS0115950

95. anteisoheptadecanoyl-CDPdiacylglycerol-serine O-phosphatidyltransferase (PSSAAI17), EC 2.7.8.8
   CDP-1,2-dianteisoheptadecanoylglycerol (14-methyl-hexadecanoyl, anteiso-C17) + L-serine -> CMP + H+ + Phosphatidylserine (14-methyl-hexadecanoyl, anteiso-C17)  (cytosol)
   Genes: F880_RS0118180

96. anteisoheptadecanoyl-phosphatidylserine decarboxylase (PSDAI17), EC 4.1.1.65
   H+ + Phosphatidylserine (14-methyl-hexadecanoyl, anteiso-C17) -> CO2 + Phosphatidylethanolamine (14-methyl-hexadecanoyl, anteiso-C17)  (cytosol)
   Genes: WP_017781202.1 or F880_RS0100950 or WP_010633008.1 or F880_RS0102780

97. isotetradecanoyl-glycerol-3-phosphate O-acyltransferase (G3PATI14), EC 2.3.1.15
   Glycerol 3-phosphate + H+ + fa1coa,Iso-C14:0 CoA Isotetradecanoyl-CoA -> 1-isotetradecanoyl-sn-glycerol 3-phosphate (12-methyl-tridecanoyl, iso-C14) + CoA  (cytosol)
   Genes: (WP_016352149.1 or F880_RS0121155) or (F880_RS0114415 and F880_RS0111570)

98. isotetradecanoyl-1-acylglycerol-3-phosphate O-acyltransferase (ACOAAGPATI14), EC 2.3.1.51
   1-isotetradecanoyl-sn-glycerol 3-phosphate (12-methyl-tridecanoyl, iso-C14) + fa1coa,Iso-C14:0 CoA Isotetradecanoyl-CoA -> CoA + H+ + 1,2-diisotetradecanoyl-sn-glycerol 3-phosphate (12-methyl-tridecanoyl, iso-C14)  (cytosol)
   Genes: F880_RS0112125 or WP_017781051.1 or WP_017782531.1